# Cardiolipin Biosynthesis CL(10:0/11:0/i-17:0/i-18:0) (SMP0176368, PW178060)

Organism: Homo sapiens
Category: Metabolic

## Description
Cardiolipin (CL) is an important component of the inner mitochondrial membrane where it constitutes about 20% of the total lipid composition. It is essential for the optimal function of numerous enzymes that are involved in mitochondrial energy metabolism (Wikipedia). Cardiolipin biosynthesis occurs mainly in the mitochondria, but there also exists an alternative synthesis route for CDP-diacylglycerol that takes place in the endoplasmic reticulum. This second route may supplement this pathway. All membrane-localized enzymes are coloured dark green in the image. First, dihydroxyacetone phosphate (or glycerone phosphate) from glycolysis is used by the cytosolic enzyme glycerol-3-phosphate dehydrogenase [NAD(+)] to synthesize sn-glycerol 3-phosphate. Second, the mitochondrial outer membrane enzyme glycerol-3-phosphate acyltransferase esterifies an acyl-group to the sn-1 position of sn-glycerol 3-phosphate to form 1-acyl-sn-glycerol 3-phosphate (lysophosphatidic acid or LPA). Third, the enzyme 1-acyl-sn-glycerol-3-phosphate acyltransferase converts LPA into phosphatidic acid (PA or 1,2-diacyl-sn-glycerol 3-phosphate) by esterifying an acyl-group to the sn-2 position of the glycerol backbone. PA is then transferred to the inner mitochondrial membrane to continue cardiolipin synthesis. Fourth, magnesium-dependent phosphatidate cytidylyltransferase catalyzes the conversion of PA into CDP-diacylglycerol. Fifth, CDP-diacylglycerol--glycerol-3-phosphate 3-phosphatidyltransferase synthesizes phosphatidylglycerophosphate (PGP). Sixth, phosphatidylglycerophosphatase and protein-tyrosine phosphatase dephosphorylates PGP to form phosphatidylglycerol (PG). Last, cardiolipin synthase catalyzes the synthesis of cardiolipin by transferring a phosphatidyl group from a second CDP-diacylglycerol to PG. It requires a divalent metal cation cofactor.

## Reactions among these elements
1. Dihydroxyacetone phosphate + NADH => Glycerol 3-phosphate + NAD; enzyme: Glycerol-3-phosphate dehydrogenase [NAD(+)], cytoplasmic (GPD1)
2. Decanoyl-CoA + Glycerol 3-phosphate => Coenzyme A + LysoPA(10:0/0:0); enzyme: Glycerol-3-phosphate acyltransferase (GPAM), glycerol-3-phosphate acyltransferase

## Proteins
Glycerol-3-phosphate dehydrogenase [NAD(+)], cytoplasmic (GPD1, P21695); 1-Acyl-sn-glycerol-3-phosphate acyltransferase epsilon (AGPAT5, Q9NUQ2); Phosphatidate cytidylyltransferase 2 (CDS2, O95674); CDP-diacylglycerol--glycerol-3-phosphate 3-phosphatidyltransferase, mitochondrial (PGS1, Q32NB8); Phosphatidylglycerophosphatase and protein-tyrosine phosphatase 1 (PTPMT1, Q8WUK0); Cardiolipin synthase (CRLS1, Q9UJA2); Glycerol-3-phosphate acyltransferase

## Genes in the diagram
GPAM

## Metabolites
CDP-DG(i-17:0/i-18:0); Coenzyme A; Cytidine monophosphate; Cytidine triphosphate; Decanoyl-CoA; Dihydroxyacetone phosphate; Glycerol 3-phosphate; Hydrogen Ion; LysoPA(10:0/0:0); NAD; NADH; PG(16:0/16:0); Phosphate; Pyrophosphate; Undecanoyl-CoA; Water

## References
PMID 16678169, PMID 21173190, PMID 22409430, PMID 16460752, PMID 24549054, PMID 7772607, PMID 14702039, PMID 17974005